One subsystem of output (mishakula-group/BioEMMA_article), a genome-scale metabolic model of an organism or community that the file does not name: 8 reactions and 3 genes.

1. ATP:D-glucose 6-phosphotransferase, EC 2.7.1.1, 2.7.1.2
   D-Glucose + ATP -> H+ + ADP + D-glucose-6-phosphate  (cytosol)
   Genes: GJPNBCKF_01114

2. alpha-D-Glucose 1-phosphate 1,6-phosphomutase, EC 5.4.2.2, 2.7.5.1
   Glucose-1-phosphate <-> D-glucose-6-phosphate  (cytosol)
   Genes: GJPNBCKF_03306

3. D-Ribose 1,5-phosphomutase, EC 5.4.2.7, 2.7.5.6
   Ribose 1-phosphate <-> ribose-5-phosphate  (cytosol)
   Genes: GJPNBCKF_02295 or GJPNBCKF_03306

4. ATP:beta-D-glucose 6-phosphotransferase, EC 2.7.1.1, 2.7.1.2
   beta-D-Glucose + ATP -> H+ + ADP + beta-D-Glucose 6-phosphate  (cytosol)
   Genes: GJPNBCKF_01114

5. alpha-D-glucose 1,6-phosphomutase, EC 5.4.2.2, 2.7.5.1
   Glucose-1-phosphate <-> beta-D-Glucose 6-phosphate  (cytosol)
   Genes: GJPNBCKF_03306

6. alpha-D-Hexose 1-phosphate 1,6-phosphomutase, EC 5.4.2.2, 2.7.5.1
   alpha-D-Hexose 1-phosphate <-> alpha-D-Hexose 6-phosphate  (cytosol)
   Genes: GJPNBCKF_03306

7. D-Ribose 1,5-phosphomutase, EC 5.4.2.7, 2.7.5.6
   Ribose 1-phosphate <-> alpha-D-Ribose 5-phosphate  (cytosol)
   Genes: GJPNBCKF_02295 or GJPNBCKF_03306

8. ATP:alpha-D-glucose 6-phosphotransferase, EC 2.7.1.1, 2.7.1.2
   ATP + ALPHA-D-GLUCOSE -> H+ + ADP + 6-O-phosphonato-alpha-D-glucopyranose  (cytosol)
   Genes: GJPNBCKF_01114

Genes: GJPNBCKF_01114, GJPNBCKF_03306, GJPNBCKF_02295

Subsystem: GDP-glucose biosynthesis